Cardiolipin Biosynthesis CL(10:0/12:0/14:1(11Z)/28:0) (PW003766)

Organism: Saccharomyces cerevisiae S288C
Source: YMDB

Proteins:
Probable 1-acyl-sn-glycerol-3-phosphate acyltransferase (SLC1, YDL052C, P33333); Glycerol-3-phosphate O-acyltransferase 1 (GPT1, YBL011W, P32784); Glycerol-3-phosphate O-acyltransferase 2 (GPT2, YKR067W, P36148); Lysophospholipid acyltransferase (ALE1, YOR175C, Q08548); CDP-diacylglycerol--glycerol-3-phosphate 3-phosphatidyltransferase (PGS1, YCL004W, P25578); Phosphatidate cytidylyltransferase (CDS1, YBR029C, P38221); Cardiolipin synthase (CRD1, YDL142C, Q07560); Lipase 5 (TGL5, YOR081C, Q12043); Lipase 4 (TGL4, YKR089C, P36165); Phosphatidylglycerophosphatase GEP4, mitochondrial (GEP4, YHR100C, P38812); Taz1p (N1NWI7); Cld1p (N1P9W4); Mitochondrial distribution and morphology protein 35 (MDM35, YKL053C-A, O60200); Mitochondrial distribution and morphology protein 10 (MDM10, YAL010C, P18409); Maintenance of mitochondrial morphology protein 1 (MMM1, YLL006W, P41800); Mitochondrial distribution and morphology protein 34 (MDM34, YGL219C, P53083); Phosphatidate cytidylyltransferase, mitochondrial (TAM41, YGR046W, P53230); Protein UPS1, mitochondrial (UPS1, YLR193C, Q05776); Lysophosphatidic acid:oleoyl-CoA acyltransferase 1 (LOA1, YPR139C, Q06508); Mitochondrial distribution and morphology protein 12 (MDM12, YOL009C, Q92328)

Metabolites:
Coenzyme A; Glycerol 3-phosphate; Pyrophosphate; LPA(16:0/0:0); Cytidine triphosphate; Palmityl-CoA; Dihydroxyacetone phosphate; Cytidine monophosphate; NADPH; NADP; hexadec-2-enoyl-CoA; palmitoyl-CoA; hydron; water; phosphate; PA(16:0/16:1(9Z)); CL(10:0/12:0/14:1(11Z)/28:0); 1-MLCL(0:0/16:0/16:0/16:0); 2-MLCL(16:0/16:0/16:0/0:0); CDP-DG(10:0/12:0); CDP-DG(14:1(11Z)/28:0); PA(10:0/12:0); PGP(16:0/16:0); PG(16:0/16:0); Glycerone phosphate

Reactions of these enzymes among the pathway's metabolites:
1. PA(10:0/12:0) + Hydrogen Ion + Cytidine triphosphate => Pyrophosphate + CDP-DG(10:0/12:0); enzyme: Phosphatidate cytidylyltransferase (CDS1), Phosphatidate cytidylyltransferase, mitochondrial (TAM41)
2. CDP-DG(10:0/12:0) + Glycerol 3-phosphate => PGP(16:0/16:0) + Hydrogen Ion + Cytidine monophosphate; enzyme: CDP-diacylglycerol--glycerol-3-phosphate 3-phosphatidyltransferase (PGS1)
3. PGP(16:0/16:0) + water => phosphate + PG(16:0/16:0); enzyme: Phosphatidylglycerophosphatase GEP4, mitochondrial (GEP4)
4. PG(16:0/16:0) + CDP-DG(14:1(11Z)/28:0) => Cytidine monophosphate + Hydrogen Ion + CL(10:0/12:0/14:1(11Z)/28:0); enzyme: Cardiolipin synthase (CRD1)
5. CL(10:0/12:0/14:1(11Z)/28:0) => 1-MLCL(0:0/16:0/16:0/16:0); enzyme: Cld1p (N1P9W4)
6. 2-MLCL(16:0/16:0/16:0/0:0) => CL(10:0/12:0/14:1(11Z)/28:0); enzyme: Taz1p (N1NWI7)